SRR9275565.asm1 (Gibbons-Lab/2021_microbiome_course_data): Valine, leucine and isoleucine degradation
Organism: an organism or community that the file does not name
8 reactions and 7 genes.
The model file names no subsystems; reactions are grouped by the subsystem or pathway that their identifiers have in BiGG, VMH, KEGG or MetaCyc, so a group may be only a fragment of its pathway.

reaction | equation | compartment | EC | gene rule | PMID
2 Methylprop 2 enoyl CoA  2 Methylbut 2 enoyl CoA | Trans-2-Methylbut-2-enoyl-CoA + H2O → (S)-3-Hydroxy-2-methylbutyryl-CoA | cytosol | 4.2.1.17 | - | -
3 hydroxyacyl CoA dehydrogenase  2 Methylacetoacetyl CoA | (S)-3-Hydroxy-2-methylbutyryl-CoA + NAD+ ⇌ 2-Methyl-3-acetoacetyl-CoA + H+ + NADH | cytosol | 1.1.1.178, 1.1.1.35 | k141_462_49 | -
2-Methylacetyl-CoA thiolase | 2-Methyl-3-acetoacetyl-CoA + CoA → Acetyl-CoA + Propanoyl-CoA | cytosol | 2.3.1.16, 2.3.1.9 | - | -
Methylcrotonoyl-CoA carboxylase | 3-Methylbut-2-enoyl-CoA + ATP + Bicarbonate → 3-Methylglutaconyl-CoA + ADP + H+ + Phosphate | cytosol | 6.4.1.4 | k141_668_152 or k141_778_9 | -
Methylglutaconyl-CoA hydratase | 3-Methylglutaconyl-CoA + H2O ⇌ Hydroxymethylglutaryl CoA | cytosol | 4.2.1.18 | - | -
2-oxoisovalerate dehydrogenase (acylating; 4-methyl-2-oxopentaoate) | 4-Methyl-2-oxopentanoate + CoA + NAD+ ⇌ CO2 + Isovaleryl-CoA + NADH | cytosol | 1.2.1.25 | k141_1001_58 or k141_752_30 or k141_772_86 or (k141_350_117 and k141_752_30) | -
2-oxoisovalerate dehydrogenase (acylating; 3-methyl-2-oxobutanoate) | 3-Methyl-2-oxobutanoate + CoA + NAD+ → CO2 + Isobutyryl-CoA + NADH | cytosol | 1.2.1.25 | k141_1001_58 or k141_752_30 or k141_772_86 or (k141_350_117 and k141_752_30) | -
2-oxoisovalerate dehydrogenase (acylating; 3-methyl-2-oxopentanoate) | (S)-3-Methyl-2-oxopentanoate + CoA + NAD+ → 2-Methylbutanoyl-CoA + CO2 + NADH | cytosol | 1.2.1.25 | k141_1001_58 or k141_752_30 or k141_772_86 or (k141_350_117 and k141_752_30) | -